Synthesis and degradation of ketone bodies in Corynebacterium glutamicum (strain ATCC 13032 / K051)
Subsystem of Path2Models BMID000000142410, a genome-scale metabolic model of Corynebacterium glutamicum (strain ATCC 13032 / K051). It holds 2 reactions and 3 genes.
The model assigns no subsystems; reactions are grouped by the KEGG pathway of their KEGG reaction, so a group may be only a fragment of its pathway. Arrows are two-way because the pipeline did not curate directions.

- acetoacetate + succinyl-CoA(5-) ⇌ acetoacetyl-CoA(4-) + succinate(2-) in the intracellular. succinyl-CoA:acetoacetate CoA-transferase (EC 2.8.3.5), encoded by WA5_2306 or WA5_2307. KEGG R00410.
- CoA + acetoacetyl-CoA(4-) ⇌ 2 acetyl-CoA(4-) in the intracellular. Acetyl-CoA:acetyl-CoA C-acetyltransferase (EC 2.3.1.16, 2.3.1.9), encoded by WA5_2309. KEGG R00238.